Pentose phosphate pathway in Kosakonia sacchari SP1
Subsystem of EMBL GEMs Kosakonia sacchari SP1, a genome-scale metabolic model of Kosakonia sacchari SP1. It holds 12 reactions and 12 genes.
The model file names no subsystems; reactions are grouped by the subsystem or pathway that their identifiers have in BiGG, VMH, KEGG or MetaCyc, so a group may be only a fragment of its pathway.

reaction | equation | compartment | EC | gene rule | PMID
G6PDH2r: Glucose 6-phosphate dehydrogenase | D-Glucose 6-phosphate + NADP+ <-> 6-phospho-D-glucono-1,5-lactone + H+ + NADPH | cytosol | 1.1.1.49 | zwf [WP_017456941_1] | -
PGL: 6-phosphogluconolactonase | 6-phospho-D-glucono-1,5-lactone + H2O -> 6-Phospho-D-gluconate + H+ | cytosol | 3.1.1.31 | pgl [WP_017455976_1] or C813_RS43325 [WP_017459103_1] | -
EDD: 6-phosphogluconate dehydratase | 6-Phospho-D-gluconate -> 2-Dehydro-3-deoxy-D-gluconate 6-phosphate + H2O | cytosol | 4.2.1.12 | edd [WP_017456942_1] | -
EDA: 2-dehydro-3-deoxy-phosphogluconate aldolase | 2-Dehydro-3-deoxy-D-gluconate 6-phosphate -> Glyceraldehyde 3-phosphate + Pyruvate | cytosol | 4.1.2.55 | kdgA [WP_007371596_1] | -
TALA: Transaldolase | Glyceraldehyde 3-phosphate + Sedoheptulose 7-phosphate <-> D-Erythrose 4-phosphate + D-Fructose 6-phosphate | cytosol | 2.2.1.2 | tal [WP_017457867_1] or tal [WP_017458929_1] | -
FBA3: Sedoheptulose 1,7-bisphosphate D-glyceraldehyde-3-phosphate-lyase | Sedoheptulose 1,7-bisphosphate <-> Dihydroxyacetone phosphate + D-Erythrose 4-phosphate | cytosol | 4.1.2.13 | fbaA [WP_017457594_1] | -
TKT2: Transketolase | D-Erythrose 4-phosphate + D-Xylulose 5-phosphate <-> D-Fructose 6-phosphate + Glyceraldehyde 3-phosphate | cytosol | 2.2.1.1 | tkt [WP_017457590_1] or tkt [WP_017458930_1] | -
TKT1: Transketolase | Alpha-D-Ribose 5-phosphate + D-Xylulose 5-phosphate <-> Glyceraldehyde 3-phosphate + Sedoheptulose 7-phosphate | cytosol | 2.2.1.1 | tkt [WP_017457590_1] or tkt [WP_017458930_1] | -
PFK_3: Phosphofructokinase (s7p) | ATP + Sedoheptulose 7-phosphate -> ADP + H+ + Sedoheptulose 1,7-bisphosphate | cytosol | 2.7.1.11 | pfkA [WP_017459651_1] | -
GND: Phosphogluconate dehydrogenase | 6-Phospho-D-gluconate + NADP+ -> CO2 + NADPH + D-Ribulose 5-phosphate | cytosol | 1.1.1.44 | gndA [WP_017458462_1] | -
RPE: Ribulose 5-phosphate 3-epimerase | D-Ribulose 5-phosphate <-> D-Xylulose 5-phosphate | cytosol | 5.1.3.1 | rpe [WP_017459856_1] | -
RPI: Ribose-5-phosphate isomerase | Alpha-D-Ribose 5-phosphate <-> D-Ribulose 5-phosphate | cytosol | 5.3.1.6 | rpiA [WP_017457599_1] | -

Genes: kdgA, edd, fbaA, zwf, gndA, pfkA, pgl, C813_RS43325, rpe, rpiA, tal, tkt